Styrene degradation - Bacillus subtilis subsp. subtilis JH642
KEGG pathway bsul00643
Organism: Bacillus subtilis subsp. subtilis JH642 (Prokaryotes > Bacteria > Bacilli > Bacillus)
Derived from the reference map by orthology, which does not show that the pathway is active here.
Class: Metabolism > Xenobiotics biodegradation and metabolism

Reactions:
3-Vinylcatechol => 2-Hydroxy-6-oxoocta-2,4,7-trienoate. 3-Vinylcatechol + Oxygen <=> 2-Hydroxy-6-oxoocta-2,4,7-trienoate (R05404, EC 1.13.11.2). Catalysed by catechol 2,3-dioxygenase: catE (BSUA_00899).
